Sphingomonas sp. Leaf257 (dtriadis/ModelSEEDpy): superpathway of chorismate metabolism
Organism: Sphingomonas sp. Leaf257
3 reactions and 3 genes.
The model file names no subsystems; reactions are grouped by the subsystem or pathway that their identifiers have in BiGG, VMH, KEGG or MetaCyc, so a group may be only a fragment of its pathway.

- S-Adenosyl-L-methionine + 2-Octaprenyl-3-methyl-5-hydroxy-6-methoxy-1,4-benzoquinol ⇌ S-Adenosyl-homocysteine + H+ + Ubiquinol-8 in the cytosol. 5-demethylubiquinone-8 methyltransferase (EC 2.1.1.64), encoded by ASF14_RS18220.
- S-Adenosyl-L-methionine + 2-Octaprenyl-6-methoxy-1,4-benzoquinol ⇌ S-Adenosyl-homocysteine + H+ + 2-Octaprenyl3-methyl-6-methoxy- 1,4-benzoquinol in the cytosol. 2-Octaprenyl-6-methoxy-benzoquinol methylase (EC 2.1.1.201), encoded by ASF14_RS00230.
- H2O + GTP → Formate + H+ + 7,8-Dihydroneopterin 3'-triphosphate in the cytosol. GTP 7,8-8,9-dihydrolase (EC 3.5.4.16), encoded by ASF14_RS08695.